Ascorbate and aldarate metabolism in Anaeromyxobacter dehalogenans (strain 2CP-C)
Subsystem of Path2Models BMID000000141578, a genome-scale metabolic model of Anaeromyxobacter dehalogenans (strain 2CP-C). It holds 1 reaction and 7 genes.
The model assigns no subsystems; reactions are grouped by the KEGG pathway of their KEGG reaction, so a group may be only a fragment of its pathway. Arrows are two-way because the pipeline did not curate directions.

reaction | equation | compartment | EC | gene rule | PMID
MNXR24865_i: UDP-glucose:NAD+ 6-oxidoreductase | H2O + UDP-D-glucose(2-) + 2 NAD(+) <=> 3 H(+) + 2 NADH(2-) + UDP-alpha-D-glucuronate(3-) | intracellular | 1.1.1.22 | Adeh_1057 or Adeh_4305 or MetaCyc_GI2Z_4336_MONOMER or MetaCyc_GI2Z_1066_MONOMER or MetaCyc_GI2Z_2505_MONOMER or MetaCyc_GI2Z_4350_MONOMER or MetaCyc_GI2Z_4363_MONOMER | -

Genes: Adeh_1057, Adeh_4305, MetaCyc_GI2Z_4336_MONOMER, MetaCyc_GI2Z_1066_MONOMER, MetaCyc_GI2Z_2505_MONOMER, MetaCyc_GI2Z_4350_MONOMER, MetaCyc_GI2Z_4363_MONOMER